Transport in an organism or community that the file does not name
Subsystem of M_xanthus_model_V5 (BondonMickael/M_xanthus-E_coli-Predation), a genome-scale metabolic model of an organism or community that the file does not name. It holds 45 reactions and 77 genes.
The model file names no subsystems; reactions are grouped by the subsystem or pathway that their identifiers have in BiGG, VMH, KEGG or MetaCyc, so a group may be only a fragment of its pathway.

1. Transport of dicarboxylates, extracellular [c], EC 2.A.56.-.-
   Fumarate [extracellular space] + H+ [extracellular space] => Fumarate [cytosol] + H+ [cytosol]
   Genes: MXAN_2970 Closed in the default model.

2. L-methionine R-oxide transport via ABC system
   ATP [cytosol] + H2O [cytosol] + L-methionine R-oxide [extracellular space] => ADP [cytosol] + H+ [cytosol] + L-methionine R-oxide [cytosol] + Phosphate [cytosol]
   Genes: MXAN_0966 and MXAN_0967

3. phosphate ABC transporter permease protein
   H+ [cytosol] + PPi [cytosol] => H+ [extracellular space] + PPi [extracellular space]
   Genes: MXAN_2280

4. salicin transport via PEP:Pyr PTS
   Phosphoenolpyruvate [cytosol] + Salicin [extracellular space] => Pyruvate [cytosol] + Salicin-6P [cytosol]
   Genes: MXAN_6530

5. Cadmium-translocating P-type ATPase [c], EC 3.6.3.46, 3.6.3.3
   ATP [cytosol] + Cd2+ [cytosol] + H2O [cytosol] => ADP [cytosol] + Cd2+ [extracellular space] + H+ [cytosol] + Phosphate [cytosol]
   Genes: MXAN_5794 and MXAN_6281 and MXAN_5984 and MXAN_3415 and MXAN_3421 and MXAN_3422 and MXAN_3423 and MXAN_0979 and MXAN_4270

6. cadminum transport out via antiport
   Cd2+ [cytosol] + H+ [extracellular space] + K+ [extracellular space] <=> Cd2+ [extracellular space] + H+ [cytosol] + K+ [cytosol]
   Genes: MXAN_3382 and MXAN_5264

7. D-fructose transport via PEP:Pyr PTS
   D-Fructose [extracellular space] + Phosphoenolpyruvate [cytosol] => D-fructose-1-phosphate [cytosol] + Pyruvate [cytosol]
   Genes: MXAN_6530

8. Na+/glutamate symport [c]
   L-Glutamate [extracellular space] + Na+ [extracellular space] => L-Glutamate [cytosol] + Na+ [cytosol]
   Genes: MXAN_3877

9. Copper transport via ABC system
   ATP [cytosol] + Cu2+ [extracellular space] + H2O [cytosol] => ADP [cytosol] + Cu2+ [cytosol] + H+ [cytosol] + Phosphate [cytosol]
   Genes: MXAN_5794 and MXAN_6281 and MXAN_5984 and MXAN_3415 and MXAN_3421 and MXAN_3422 and MXAN_5543 and MXAN_3423 and MXAN_0979 and MXAN_4270

10. glycerol-3-phosphate transport in via proton symport
   Glycerol-3-phosphate [extracellular space] + H+ [extracellular space] => Glycerol-3-phosphate [cytosol] + H+ [cytosol]
   Genes: MXAN_2663 Closed in the default model.

11. mannitol transport via PEP:Pyr PTS
   D-Mannitol [extracellular space] + Phosphoenolpyruvate [cytosol] => D-mannitol-1-phosphate [cytosol] + Pyruvate [cytosol]
   Genes: MXAN_6530

12. ATP phosphohydrolase (polar-amino-acid-importing) [c], EC 3.6.3.21
   ATP [cytosol] + H2O [cytosol] + L-Histidine [extracellular space] => ADP [cytosol] + H+ [cytosol] + L-Histidine [cytosol] + Phosphate [cytosol]
   Genes: MXAN_5502

13. sucrose transport via PEP:Pyr PTS
   Phosphoenolpyruvate [cytosol] + Sucrose [extracellular space] => Pyruvate [cytosol] + 6-Phosphosucrose [cytosol]
   Genes: MXAN_6530

14. ferrichrome transport via ABC system [c]
   ATP [cytosol] + Ferrichrome [extracellular space] + H2O [cytosol] => ADP [cytosol] + Ferrichrome [cytosol] + H+ [cytosol] + Phosphate [cytosol]
   Genes: MXAN_6569

15. N-Acetyl-D-glucosamine transport via PEP:Pyr PTS
   N-Acetyl-D-glucosamine [extracellular space] + Phosphoenolpyruvate [cytosol] => N-Acetyl-D-glucosamine 6-phosphate [cytosol] + Pyruvate [cytosol]
   Genes: MXAN_6530

16. Butyro-betaine ABC transport
   Butyro-betaine [extracellular space] + ATP [cytosol] + H2O [cytosol] => Butyro-betaine [cytosol] + ADP [cytosol] + H+ [cytosol] + Phosphate [cytosol]
   Genes: MXAN_2251 and MXAN_2250 and MXAN_2249

17. Gly-Cys ABC transporters, EC 3.A.1.5.-
   ATP [cytosol] + Gly-Cys [extracellular space] + H2O [cytosol] => ADP [cytosol] + Gly-Cys [cytosol] + H+ [cytosol] + Phosphate [cytosol]
   Genes: MXAN_4664 and MXAN_4665

18. Heme transport via ABC system [c]
   ATP [cytosol] + H2O [cytosol] + Heme [extracellular space] => ADP [cytosol] + H+ [cytosol] + Heme [cytosol] + Phosphate [cytosol]
   Genes: (MXAN_3258 and MXAN_3257) or MXAN_3256

19. Maltose-ABC transport, EC 3.6.3.18, 3.6.3.19
   ATP [cytosol] + H2O [cytosol] + Maltose [extracellular space] => ADP [cytosol] + H+ [cytosol] + Maltose [cytosol] + Phosphate [cytosol]
   Genes: (MXAN_5377 and MXAN_7225) or (MXAN_5378 and MXAN_7295 and MXAN_5379 and MXAN_7294) or MXAN_7293

20. Glycine betaine transport via ABC system [c], EC 3.A.1.12.-
   ATP [cytosol] + BET [extracellular space] + H2O [cytosol] => ADP [cytosol] + BET [cytosol] + H+ [cytosol] + Phosphate [cytosol]
   Genes: MXAN_2251 and MXAN_2250 and MXAN_2249

21. Glycine betaine transport via proton symport, reversible [c], EC 2.A.1.6.-
   BET [extracellular space] + H+ [extracellular space] <=> BET [cytosol] + H+ [cytosol]
   Genes: MXAN_6841

22. ATP phosphohydrolase (ferric-ion-transporting) [c], EC 3.6.3.30
   fe3 [extracellular space] + ATP [cytosol] + H2O [cytosol] => fe3 [cytosol] + ADP [cytosol] + H+ [cytosol] + Phosphate [cytosol]
   Genes: MXAN_0770

23. arsenobetaine transport in via ABC system
   ARSENOBETAINE [extracellular space] + ATP [cytosol] + H2O [cytosol] => ADP [cytosol] + ARSENOBETAINE [cytosol] + H+ [cytosol] + Phosphate [cytosol]
   Genes: MXAN_2251 and MXAN_2250 and MXAN_2249

24. D-malate transport in via proton symport
   H+ [extracellular space] + D-Malate [extracellular space] <=> H+ [cytosol] + D-Malate [cytosol]
   Genes: MXAN_2970

25. sulfate transport in via proton symport, EC 2.A.53.-.-
   H+ [extracellular space] + Sulfate [extracellular space] <=> H+ [cytosol] + Sulfate [cytosol]
   Genes: MXAN_6506 and MXAN_6505

26. thiosulfate transport via ABC system [c], EC 3.6.3.25
   ATP [cytosol] + H2O [cytosol] + H2S2O3 [extracellular space] => ADP [cytosol] + H+ [cytosol] + Phosphate [cytosol] + H2S2O3 [cytosol]
   Genes: MXAN_4818 and MXAN_4821

27. nonpolar-amino-acid-transporting ATPase [c], EC 3.6.3.22
   ATP [cytosol] + H2O [cytosol] + L-Isoleucine [extracellular space] => ADP [cytosol] + H+ [cytosol] + L-Isoleucine [cytosol] + Phosphate [cytosol]
   Genes: MXAN_6661 and MXAN_1151 and MXAN_1706 and MXAN_1262 and MXAN_6664 and MXAN_1763 and MXAN_6245 and MXAN_6662 and MXAN_6663 and MXAN_5999

28. Biotin ABC transporter
   ATP [cytosol] + BIOT [extracellular space] + H2O [cytosol] => ADP [cytosol] + BIOT [cytosol] + H+ [cytosol] + Phosphate [cytosol]
   Genes: MXAN_2207

29. Nitrate reductase cytochrome-c type (2 protons translocated)
   2 Cytochrome c2+ [cytosol] + 4 H+ [cytosol] + Nitrate [cytosol] <=> 2 Cytochrome c3+ [cytosol] + H2O [cytosol] + 2 H+ [extracellular space] + Nitrite [cytosol]
   Genes: MXAN_5559

30. ATP phosphohydrolase (disaccharide-importing), EC 3.6.3.18
   ATP [cytosol] + Chitobiose [extracellular space] + H2O [cytosol] => ADP [cytosol] + Chitobiose [cytosol] + H+ [cytosol] + Phosphate [cytosol]
   Genes: MXAN_6552 and MXAN_6551

31. cytochrome-c oxidase (2 protons translocated) [c]
   2 Cytochrome c2+ [cytosol] + 4 H+ [cytosol] + 0.5 O2 [cytosol] => 2 Cytochrome c3+ [cytosol] + H2O [cytosol] + 2 H+ [extracellular space]
   Genes: MXAN_3868 and MXAN_3869 and MXAN_6087 and MXAN_6086 and MXAN_3867 and MXAN_6088

32. chloride (Cl-1) transport via diffusion (extracellular to periplasm)
   Cl- [extracellular space] <=> Cl- [cytosol]
   Genes: MXAN_6307 and MXAN_0978 and MXAN_7465

33. D-lactate transport via proton symport (periplasm)
   H+ [extracellular space] + D-Lactate [extracellular space] => H+ [cytosol] + D-Lactate [cytosol] Closed in the default model.

34. h2s transport (periplasm)
   H2S [cytosol] <=> H2S [extracellular space]

35. Pyridoxal transport
   Pyridoxal [extracellular space] <=> Pyridoxal [cytosol]

36. zinc transport via ABC system [c], EC 3.A.1.15.-, 7.2.2.s
   ATP [cytosol] + H2O [cytosol] + Zn2+ [extracellular space] => ADP [cytosol] + H+ [cytosol] + Phosphate [cytosol] + Zn2+ [cytosol]
   Genes: MXAN_2948 and MXAN_0629 and MXAN_2951 and MXAN_7352

37. ZN2t4
   H+ [extracellular space] + K+ [extracellular space] + Zn2+ [cytosol] <=> H+ [cytosol] + K+ [cytosol] + Zn2+ [extracellular space]
   Genes: MXAN_3382 and MXAN_5264

38. Zn2+:proton symport
   H+ [extracellular space] + Zn2+ [extracellular space] => H+ [cytosol] + Zn2+ [cytosol]
   Genes: MXAN_4087 and MXAN_5682

39. L-methionine S-oxide transport via ABC system
   ATP [cytosol] + H2O [cytosol] + L-Methionine S-oxide [extracellular space] => ADP [cytosol] + H+ [cytosol] + L-Methionine S-oxide [cytosol] + Phosphate [cytosol]
   Genes: MXAN_0966 and MXAN_0967

40. L-Methionine S-oxide transport via proton symport
   H+ [cytosol] + L-Methionine S-oxide [cytosol] => H+ [extracellular space] + L-Methionine S-oxide [extracellular space]

41. cytochrome-bd oxidase (2 protons translocated)
   Cytochrome-bd-red [cytosol] + 4 H+ [cytosol] + 0.5 O2 [cytosol] => Cytochrome-bd-ox [cytosol] + H2O [cytosol] + 2 H+ [extracellular space]
   Genes: MXAN_6913 and MXAN_6912

42. cytochrome-bd reductase (ubiquinol: 2 protons)
   Cytochrome-bd-ox [cytosol] + Ubiquinol-8 [cytosol] => Cytochrome-bd-red [cytosol] + 2 H+ [extracellular space] + Ubiquinone-8 [cytosol]
   Genes: MXAN_6913 and MXAN_6912

43. cytochrome-bd reductase (menaquinol: 2 protons)
   Cytochrome-bd-ox [cytosol] + Menaquinol 8 [cytosol] => Cytochrome-bd-red [cytosol] + 2 H+ [extracellular space] + Menaquinone 8 [cytosol]
   Genes: MXAN_6913 and MXAN_6912

44. cytochrome oxidase cbb3 (Ubiquinol-8: 2 protons)
   Cytochrome-cbb-red [cytosol] + 4 H+ [cytosol] + 0.5 O2 [cytosol] => Cytochrome-cbb-ox [cytosol] + H2O [cytosol] + 2 H+ [extracellular space]
   Genes: MXAN_5540 and MXAN_5539 and MXAN_5543 and MXAN_5538 and MXAN_5541

45. cytochrome oxidase cbb3 (Ubiquinol-8: 2 protons)
   Cytochrome-cbb-ox [cytosol] + Ubiquinol-8 [cytosol] => Cytochrome-cbb-red [cytosol] + 2 H+ [extracellular space] + Ubiquinone-8 [cytosol]
   Genes: MXAN_5540 and MXAN_5539 and MXAN_5543 and MXAN_5538 and MXAN_5541